SRR9206008.asm1 (Gibbons-Lab/2021_microbiome_course_data): Galactose metabolism
Organism: an organism or community that the file does not name
5 reactions and 4 genes.
The model file names no subsystems; reactions are grouped by the subsystem or pathway that their identifiers have in BiGG, VMH, KEGG or MetaCyc, so a group may be only a fragment of its pathway.

- D-Galactose 6-phosphate <-> D-Tagatose 6-phosphate in the cytosol. Galactose-6-phosphate isomerase, encoded by k141_68_88.
- CTP + D-Tagatose 6-phosphate -> CDP + H+ + D-Tagatose 1,6-biphosphate in the cytosol. CT6PT, encoded by k141_53_282.
- D-Tagatose 6-phosphate + UTP -> H+ + D-Tagatose 1,6-biphosphate + UDP in the cytosol. UT6PT, encoded by k141_53_282.
- Beta D-Galactose -> D-Galactose in the cytosol. Aldose 1-epimerase (galactose) (EC 5.1.3.3), encoded by k141_4_51.
- H2O + Raffinose -> D-Galactose + Sucrose in the cytosol. Raffinose galactohydrolase (EC 3.2.1.22), encoded by k141_45_103.